Organism: Homo sapiens
Category: Metabolic

Description
A triglyceride (TG, triacylglycerol, TAG, or triacylglyceride) is an ester derived from glycerol and three fatty acids. Triglycerides are the main constituents of body fat in humans and other animals, as well as vegetable fat. They are also present in the blood to enable the bidirectional transference of adipose fat and blood glucose from the liver, and are a major component of human skin oils. (Wikipedia) De novo biosynthesis of triglycerides is also known as the phosphatidic acid pathway, and it is mainly associated with the liver and adipose tissue. All membrane-localized enzymes are coloured dark green in the image. First, dihydroxyacetone phosphate (or glycerone phosphate) from glycolysis is used by the cytosolic enzyme glycerol-3-phosphate dehydrogenase [NAD(+)] to synthesize sn-glycerol 3-phosphate. Second, the mitochondrial outer membrane enzyme glycerol-3-phosphate acyltransferase esterifies an acyl-group to the sn-1 position of sn-glycerol 3-phosphate to form 1-acyl-sn-glycerol 3-phosphate (lysophosphatidic acid or LPA). The next three steps are localized to the endoplasmic reticulum membrane. The enzyme 1-acyl-sn-glycerol-3-phosphate acyltransferase converts LPA into phosphatidic acid (1,2-diacyl-sn-glycerol 3-phosphate) by esterifying an acyl-group to the sn-2 position of the glycerol backbone. Next, magnesium-dependent phosphatidate phosphatase catalyzes the conversion of phosphatidic acid into diacylglycerol. Last, the enzyme diacylglycerol O-acyltransferase synthesizes triacylglycerol from diacylglycerol and a fatty acyl-CoA.

Reactions
1. NADH + Dihydroxyacetone phosphate + Hydrogen Ion => NAD + Glycerol 3-phosphate; enzyme: Glycerol-3-phosphate dehydrogenase [NAD(+)], cytoplasmic (GPD1)
2. Nervonoyl-CoA + Glycerol 3-phosphate => Coenzyme A + LPA(24:1(15Z)/0:0); enzyme: Glycerol-3-phosphate acyltransferase 1, mitochondrial (GPAM)
3. Meadoyl-CoA + LPA(24:1(15Z)/0:0) => Coenzyme A + PA(24:1(15Z)/20:3(5Z,8Z,11Z)); enzyme: 1-acyl-sn-glycerol-3-phosphate acyltransferase alpha (AGPAT1)
4. Water + PA(24:1(15Z)/20:3(5Z,8Z,11Z)) => DG(24:1(15Z)/20:3(5Z,8Z,11Z)/0:0) + Phosphate; enzyme: Phosphatidate phosphatase LPIN1 (LPIN1)
5. Eicosadienoyl-CoA + DG(24:1(15Z)/20:3(5Z,8Z,11Z)/0:0) => Coenzyme A + TG(24:1(15Z)/20:3(5Z,8Z,11Z)/20:2(11Z,14Z)); enzyme: Diacylglycerol O-acyltransferase 1 (DGAT1)

Linked pathways
Glycolysis via Dihydroxyacetone phosphate

Proteins
Glycerol-3-phosphate acyltransferase 1, mitochondrial (GPAM, Q9HCL2); Glycerol-3-phosphate dehydrogenase [NAD(+)], cytoplasmic (GPD1, P21695); 1-acyl-sn-glycerol-3-phosphate acyltransferase alpha (AGPAT1, Q99943); Diacylglycerol O-acyltransferase 1 (DGAT1, O75907); Phosphatidate phosphatase LPIN1 (LPIN1, Q14693)

Metabolites
Coenzyme A; DG(24:1(15Z)/20:3(5Z,8Z,11Z)/0:0); Dihydroxyacetone phosphate; Eicosadienoyl-CoA; Glycerol 3-phosphate; Hydrogen Ion; LPA(24:1(15Z)/0:0); Meadoyl-CoA; NAD; NADH; Nervonoyl-CoA; PA(24:1(15Z)/20:3(5Z,8Z,11Z)); Phosphate; TG(24:1(15Z)/20:3(5Z,8Z,11Z)/20:2(11Z,14Z)); Water

References
PMID 18238778, PMID 21873652, PMID 16214399, PMID 8944226, PMID 24549054, PMID 7772607, PMID 14702039, PMID 17974005

Pathway: De Novo Triacylglycerol Biosynthesis TG(24:1(15Z)/20:3(5Z,8Z,11Z)/20:2(11Z,14Z)) (SMP0037110, PW038013)